Model Exported from COBRA Toolbox (emilpaulitz/PCM): MetaCyc:thiamine diphosphate biosynthesis IV (eukaryotes)
Organism: an organism or community that the file does not name
5 reactions and 1 gene.

- Adenosine 5-triphosphate + Thiamine + 0.44804 prot_standard -> Adenosine 5-monophosphate + ThPP, Thiamine pyrophosphate + H+, proton in the chloroplast. ATP:thiamine diphosphotransferase (EC 2.7.6.2), no gene assigned. Evidence and GPR from Uniprot or BRENDA
- H+, proton + 4-Methyl-5-(2-phosphooxyethyl)thiazole + 4-Amino-5-hydroxymethyl-2-methylpyrimidine diphosphate + 3.98039 prot_Q5M731 -> Diphosphate, Pyrophosphate + Thiamin monophosphate in the chloroplast. 2-methyl-4-amino-5-hydroxymethylpyrimidine-diphosphate:4-methyl-5-(2-phosphoethyl)-thiazole 2-methyl-4-aminopyridine-5-methenyltransferase (EC 2.5.1.3), encoded by At1g22940. Imported from aragem model, gpr from Uniprot
- Diphosphate, Pyrophosphate + H+, proton + Thiamin monophosphate + CO2, carbon dioxide + 3.98039 prot_Q5M731 -> 4-Amino-5-hydroxymethyl-2-methylpyrimidine diphosphate + 2-(2-Carboxy-4-methylthiazol-5-yl)ethyl phosphate in the chloroplast. 2-methyl-4-amino-5-hydroxymethylpyrimidine-diphosphate:2-(2-carboxy-4-methylthiazol-5-yl)ethyl phosphate 2-methyl-4-aminopyrimidine-5-methenyltransferase (reversible) (EC 2.5.1.3), encoded by At1g22940.
- 4-Amino-5-hydroxymethyl-2-methylpyrimidine diphosphate + 2-(2-Carboxy-4-methylthiazol-5-yl)ethyl phosphate + 3.98039 prot_Q5M731 -> Diphosphate, Pyrophosphate + H+, proton + Thiamin monophosphate + CO2, carbon dioxide in the chloroplast. 2-methyl-4-amino-5-hydroxymethylpyrimidine-diphosphate:2-(2-carboxy-4-methylthiazol-5-yl)ethyl phosphate 2-methyl-4-aminopyrimidine-5-methenyltransferase (EC 2.5.1.3), encoded by At1g22940.
- H2O, water + Thiamin monophosphate + 0.44804 prot_standard -> Orthophosphate + Thiamine in the chloroplast. thiamin monophosphate phosphohydrolase (EC 3.1.3.1, 3.1.3.100, 3.1.3.2), no gene assigned. Imported from aragem model, gpr from Uniprot